lipid IVA biosynthesis (Vibrio cholerae serogroup O1 El Tor) in an organism or community that the file does not name
Subsystem of output (mishakula-group/BioEMMA_article), a genome-scale metabolic model of an organism or community that the file does not name. It holds 6 reactions and 6 genes.

1. (R)-3-Hydroxytetradecanoly-[acyl-carrier-protein]:UDP-N-acetyl-glucosamine 3-O-(3-hydroxytetradecanoyl)transferase, EC 2.3.1.129
   UDP-N-acetylglucosamine + HMA => UDP-3-O-(beta-hydroxymyristoyl)-N-acetylglucosamine + ACP  (cytosol)
   Genes: BJKHBEAE_01672

2. UDP-3-O-[(3R)-3-hydroxymyristoyl]-N-acetylglucosamine amidohydrolase, EC 3.5.1.108
   H2O + UDP-3-O-(beta-hydroxymyristoyl)-N-acetylglucosamine <=> Acetate + UDP-3-O-(beta-hydroxymyristoyl)-D-glucosamine  (cytosol)
   Genes: BJKHBEAE_01589

3. (3R)-3-hydroxymyristoyl-[acyl-carrier protein]:UDP-3-O-[(3R)-3-hydroxymyristoyl]-alpha-D-glucosamine N-acetyltransferase, EC 2.3.1.191
   UDP-3-O-(beta-hydroxymyristoyl)-D-glucosamine + HMA => H+ + UDP-2,3-bis(3-hydroxytetradecanoyl)glucosamine + ACP  (cytosol)
   Genes: BJKHBEAE_01670

4. UDP-2,3-bis[(3R)-3-hydroxymyristoyl]-alpha-D-glucosamine 2,3-bis[(3R)-3-hydroxymyristoyl]-beta-D-glucosaminyl 1-phosphate phosphohydrolase, EC 3.6.1.54
   H2O + UDP-2,3-bis(3-hydroxytetradecanoyl)glucosamine => 2 H+ + UMP + Lipid X  (cytosol)
   Genes: BJKHBEAE_03824

5. UDP-2,3-bis(3-hydroxytetradecanoyl)glucosamine:2,3-bis-(3-hydroxytetradecanoyl)-alpha-D-glucosaminyl-1-phosphate 2,3-bis(3-hydroxytetradecanoyl)-glucosaminyltransferase, EC 2.4.1.182
   UDP-2,3-bis(3-hydroxytetradecanoyl)glucosamine + Lipid X <=> UDP + Lipid A disaccharide  (cytosol)
   Genes: BJKHBEAE_01673

6. ATP:2,3,2',3'-tetrakis(3-hydroxytetradecanoyl)-D-glucosaminyl-beta-D-1,6-glucosaminyl-alpha-phosphate 4-O'-phosphotransferase, EC 2.7.1.130
   ATP + Lipid A disaccharide => H+ + ADP + Lipid IV(A)  (cytosol)
   Genes: BJKHBEAE_00488

Genes: BJKHBEAE_03824, BJKHBEAE_01589, BJKHBEAE_01673, BJKHBEAE_00488, BJKHBEAE_01670, BJKHBEAE_01672